Cofactor and Prosthetic Group Biosynthesis in an organism or community that the file does not name (part 2 of 2)
Subsystem of iSSON_1240 (pascalaldo/bigg_models_data), a genome-scale metabolic model of an organism or community that the file does not name. It holds 222 reactions and 176 genes.
The model file names no subsystems; reactions are grouped by the subsystem or pathway that their identifiers have in BiGG, VMH, KEGG or MetaCyc, so a group may be only a fragment of its pathway.

- 4 H+ + Uroporphyrinogen III → 4 CO2 + Coproporphyrinogen III in the cytosol. uroporphyrinogen decarboxylase (uroporphyrinogen III) (EC 4.1.1.37), encoded by SSON_4170.
- Coproporphyrinogen III + 2 H+ + O2 → 2 CO2 + 2 H2O + Protoporphyrinogen IX in the cytosol. coproporphyrinogen oxidase (O2 required) (EC 1.3.3.3), encoded by SSON_2525.
- 1.5 O2 + Protoporphyrinogen IX → 3 H2O + Protoporphyrin in the cytosol. protoporphyrinogen oxidase (aerobic) (EC 1.3.3.4), encoded by SSON_4023.
- 3 Fumarate + Protoporphyrinogen IX → Protoporphyrin + 3 Succinate in the cytosol. protoporphyrinogen oxidase (anaerobic) (EC 1.3.3.4), encoded by SSON_4023.
- 2 S-Adenosyl-L-methionine + Coproporphyrinogen III → 2 CO2 + 2 5'-Deoxyadenosine + 2 L-Methionine + Protoporphyrinogen IX in the cytosol. Oxygen Independent coproporphyrinogen-III oxidase (EC 1.3.98.3, 1.3.99.22), encoded by SSON_4039.
- L-Glutamate + 2-Oxo-3-hydroxy-4-phosphobutanoate ⇌ 2-Oxoglutarate + O-Phospho-4-hydroxy-L-threonine in the cytosol. O-Phospho-4-hydroxy-L-threonine:2-oxoglutarate aminotransferase (EC 2.6.1.52), encoded by SSON_0908.
- 2-Oxoglutarate + H+ + Isochorismate → 2-succinyl-5-enolpyruvyl-6-hydroxy-3-cyclohexene-1-carboxylate + CO2 in the cytosol. 2-succinyl-5-enolpyruvyl-6-hydroxy-3-cyclohexene-1-carboxylate synthase (EC 2.2.1.9), encoded by SSON_2325.
- 2-succinyl-5-enolpyruvyl-6-hydroxy-3-cyclohexene-1-carboxylate → 2-Succinyl-6-hydroxy-2,4-cyclohexadiene-1-carboxylate + Pyruvate in the cytosol. 2-succinyl-6-hydroxy-2,4-cyclohexadiene 1-carboxylate synthase (EC 4.2.99.20), encoded by SSON_2324.
- 2-Succinyl-6-hydroxy-2,4-cyclohexadiene-1-carboxylate → H2O + o-Succinylbenzoate in the cytosol. O-succinylbenzoate-CoA synthase (EC 4.2.1.113), encoded by SSON_2322.
- ATP + Coenzyme A + o-Succinylbenzoate → AMP + Diphosphate + O-Succinylbenzoyl-CoA in the cytosol. o-succinylbenzoate-CoA ligase (EC 6.2.1.26), encoded by SSON_2321.
- H+ + O-Succinylbenzoyl-CoA → 1,4-dihydroxy-2-napthoyl-CoA + H2O in the cytosol. 1,4-dihydroxy-2-napthoyl-CoA synthase, encoded by SSON_2323.
- 1,4-dihydroxy-2-napthoyl-CoA + H2O → Coenzyme A + 1,4-Dihydroxy-2-naphthoate + H+ in the cytosol. 1,4-dihydroxy-2-napthoyl-CoA thioesterase, encoded by SSON_0688.
- O-Succinylbenzoyl-CoA → Coenzyme A + 1,4-Dihydroxy-2-naphthoate in the cytosol. naphthoate synthase (EC 4.1.3.36), encoded by SSON_2323.
- H2O + O-Phospho-4-hydroxy-L-threonine → 4-Hydroxy-L-threonine + Phosphate in the cytosol. 4-Hydroxy-L-threonine synthase (EC 4.2.3, 4.2.3.1), encoded by SSON_0004.
- 4-Hydroxy-L-threonine + ATP → ADP + H+ + O-Phospho-4-hydroxy-L-threonine in the cytosol. 4-Hydroxy-L-threonine kinase (EC 2.7.1), encoded by SSON_0003.
- 5-amino-1-(5-phospho-D-ribosyl)imidazole + H2O + Nicotinamide adenine dinucleotide → 4-Amino-2-methyl-5-phosphomethylpyrimidine + 2 Formate + 3 H+ + Nicotinamide adenine dinucleotide - reduced in the cytosol. 4-amino-2-methyl-5-phosphomethylpyrimidine synthetase, encoded by SSON_4167.
- 4-Amino-2-methyl-5-phosphomethylpyrimidine + ATP → 2-Methyl-4-amino-5-hydroxymethylpyrimidine diphosphate + ADP in the cytosol. phosphomethylpyrimidine kinase (EC 2.7.4.7), encoded by SSON_2151.
- 2-Methyl-4-amino-5-hydroxymethylpyrimidine diphosphate + H2O → 4-Amino-2-methyl-5-phosphomethylpyrimidine + H+ + Phosphate in the cytosol. 2-Methyl-4-amino-5-hydroxymethylpyrimidine diphosphatase, encoded by SSON_0434 or SSON_1152.
- L-Aspartate + H+ → beta-Alanine + CO2 in the cytosol. aspartate 1-decarboxylase (EC 4.1.1.11, 4.1.1.15), encoded by SSON_0139.
- beta-Alanine + ATP + (R)-Pantoate → AMP + H+ + (R)-Pantothenate + Diphosphate in the cytosol. pantothenate synthase (EC 6.3.2.1), encoded by SSON_0141.
- ATP + (R)-Pantothenate → D-4'-Phosphopantothenate + ADP + H+ in the cytosol. pantothenate kinase (EC 2.7.1.33), encoded by SSON_4147.
- D-4'-Phosphopantothenate + CTP + L-Cysteine → N-((R)-4-Phosphopantothenoyl)-L-cysteine + CMP + H+ + Diphosphate in the cytosol. phosphopantothenate-cysteine ligase (EC 6.3.2.5), encoded by SSON_3767.
- N-((R)-4-Phosphopantothenoyl)-L-cysteine + H+ → CO2 + Pantetheine 4'-phosphate in the cytosol. phosphopantothenoylcysteine decarboxylase (EC 4.1.1.36), encoded by SSON_3767.
- ATP + H+ + Pantetheine 4'-phosphate → Dephospho-CoA + Diphosphate in the cytosol. pantetheine-phosphate adenylyltransferase (EC 2.7.7.3), encoded by SSON_3773.
- ATP + Dephospho-CoA → ADP + Coenzyme A + H+ in the cytosol. dephospho-CoA kinase (EC 2.7.1.24), encoded by SSON_0111.
- ATP + Dephospho-CoA → 2'-(5''-triphosphoribosyl)-3'-dephospho-CoA + Adenine in the cytosol. triphosphoribosyl-dephospho-CoA synthase (EC 2.4.2.52), encoded by SSON_0565.
- ATP + Cobinamide + H+ ⇌ Adenosyl cobinamide + Inorganic triphosphate in the cytosol. Cobinamide adenyltransferase (EC 2.5.1.17), encoded by SSON_1873.
- Adenosyl cobinamide + ATP → Adenosyl cobinamide phosphate + ADP + H+ in the cytosol. Adenosyl cobinamide kinase (EC 2.7.1.156), encoded by SSON_2054.
- Adenosyl cobinamide phosphate + GTP + H+ → Adenosine-GDP-cobinamide + Diphosphate in the cytosol. Adenosyl cobinamide phosphate guanyltransferase (EC 2.7.7.62), encoded by SSON_2054.
- Adenosine-GDP-cobinamide + N1-(alpha-D-ribosyl)-5,6-dimethylbenzimidazole → Adenosylcobalamin + GMP + H+ in the cytosol. Adenosylcobalamin 5'-phosphate synthase (EC 2.7.8.26), encoded by SSON_2053.
- ATP + Cob(I)alamin + H+ ⇌ Adenosylcobalamin + Inorganic triphosphate in the cytosol. cob(I)alamin adenosyltransferase (EC 2.5.1.17), encoded by SSON_1873.
- N1-(5-Phospho-alpha-D-ribosyl)-5,6-dimethylbenzimidazole + Adenosine-GDP-cobinamide → Adenosylcobalamin-phosphate + GMP + H+ in the cytosol. Adenosylcobalamin phosphate synthase, encoded by SSON_2053.
- Adenosylcobalamin-phosphate [cytosol] + H2O [periplasm] → Adenosylcobalamin [cytosol] + Phosphate [periplasm]. Adenosylcobalamin phosphate phosphatase, encoded by SSON_0592.
- chorismate → 4-Hydroxybenzoate + Pyruvate in the cytosol. Chorismate pyruvate lyase (EC 4.1.3.40), encoded by SSON_4219.
- GTP + H2O → cyclic pyranopterin monophosphate + Diphosphate in the cytosol. cyclic pyranopterin monophosphate synthase (EC 4.1.99.18), encoded by SSON_0760 and SSON_0762.
- D-Ribulose 5-phosphate → 3,4-dihydroxy-2-butanone 4-phosphate + Formate + H+ in the cytosol. 3,4-Dihydroxy-2-butanone-4-phosphate synthase (EC 4.1.99.12), encoded by SSON_3178.
- 4-(1-D-Ribitylamino)-5-aminouracil + 3,4-dihydroxy-2-butanone 4-phosphate → 6,7-Dimethyl-8-(1-D-ribityl)lumazine + 2 H2O + Phosphate in the cytosol. riboflavin synthase (EC 2.5.1.78, 2.5.1.9), encoded by SSON_1494.
- 2 6,7-Dimethyl-8-(1-D-ribityl)lumazine → 4-(1-D-Ribitylamino)-5-aminouracil + Riboflavin in the cytosol. riboflavin synthase (EC 2.5.1.9), encoded by SSON_0392.
- H+ + Nicotinamide adenine dinucleotide phosphate - reduced + Riboflavin → Nicotinamide adenine dinucleotide phosphate + Reduced riboflavin in the cytosol. flavin reductase (EC 1.5.1.30, 1.5.1.41), encoded by SSON_4017 or (SSON_2916 and SSON_2917).
- H+ + Nicotinamide adenine dinucleotide - reduced + Riboflavin → Nicotinamide adenine dinucleotide + Reduced riboflavin in the cytosol. flavin reductase (NAD) (EC 1.5.1.36, 1.5.1.41), encoded by SSON_4017.
- ATP + Riboflavin → ADP + FMN + H+ in the cytosol. riboflavin kinase (EC 2.7.1.26), encoded by SSON_0030.
- ATP + FMN + H+ → Flavin adenine dinucleotide oxidized + Diphosphate in the cytosol. FMN adenylyltransferase (EC 2.7.7.2), encoded by SSON_0030.
- FMN + H+ + Nicotinamide adenine dinucleotide - reduced → Reduced FMN + Nicotinamide adenine dinucleotide in the cytosol. FMN reductase (EC 1.5.1.-, 1.5.1.36, 1.5.1.39), encoded by SSON_0940 or SSON_4017.
- FMN + H+ + Nicotinamide adenine dinucleotide phosphate - reduced → Reduced FMN + Nicotinamide adenine dinucleotide phosphate in the cytosol. FMN reductase (EC 1.5.1.-, 1.5.1.38, 1.5.1.39), encoded by SSON_4017 or SSON_0940 or (SSON_2916 and SSON_2917).
- 2,3-dihydroxybenzoylserine + H2O → 2,3-Dihydroxybenzoate + L-Serine in the cytosol. 2,3-dihydroxybenzoylserine hydrolase, no gene assigned.
- 2,3-Dihydro-2,3-dihydroxybenzoate + Nicotinamide adenine dinucleotide ⇌ 2,3-Dihydroxybenzoate + H+ + Nicotinamide adenine dinucleotide - reduced in the cytosol. 2,3-dihydro-2,3-dihydroxybenzoate dehydrogenase (EC 1.3.1.28), encoded by SSON_0547.
- 2,3-Dihydroxybenzoate + ATP + H+ → (2,3-Dihydroxybenzoyl)adenylate + Diphosphate in the cytosol. 2,3-dihydroxybenzoate adenylate synthase (EC 2.7.7.58), encoded by SSON_0545.
- 3 (2,3-Dihydroxybenzoyl)adenylate + 3 L-seryl-AMP → 6 AMP + Enterochelin + 9 H+ in the cytosol. enterochelin synthase, encoded by SSON_0533.
- ATP + H+ + L-Serine ⇌ Diphosphate + L-seryl-AMP in the cytosol. (L-seryl)adenylate synthase, encoded by SSON_0537.
- ATP + 1-deoxy-D-xylulose → ADP + 1-deoxy-D-xylulose 5-phosphate + H+ in the cytosol. 1-Deoxy-D-xylulose kinase (EC 2.7.1), encoded by SSON_3821.
- D-Erythrose 4-phosphate + H2O + Nicotinamide adenine dinucleotide ⇌ 4-Phospho-D-erythronate + 2 H+ + Nicotinamide adenine dinucleotide - reduced in the cytosol. Erythrose 4-phosphate dehydrogenase (EC 1.2.1.72), encoded by SSON_3079 or SSON_1384.
- 4-Phospho-D-erythronate + Nicotinamide adenine dinucleotide ⇌ H+ + Nicotinamide adenine dinucleotide - reduced + 2-Oxo-3-hydroxy-4-phosphobutanoate in the cytosol. Erythronate 4-phosphate (4per) dehydrogenase (EC 1.1.1.290), encoded by SSON_2378.
- Flavin adenine dinucleotide oxidized + H+ + Nicotinamide adenine dinucleotide - reduced → Flavin adenine dinucleotide reduced + Nicotinamide adenine dinucleotide in the cytosol. FAD reductase (EC 1.5.1.36, 1.5.1.37, 1.5.1.45), encoded by SSON_4017.
- Flavin adenine dinucleotide oxidized + H+ + Nicotinamide adenine dinucleotide phosphate - reduced → Flavin adenine dinucleotide reduced + Nicotinamide adenine dinucleotide phosphate in the cytosol. FAD reductase (EC 1.5.1.30, 1.5.1.45), encoded by SSON_2916 and SSON_2917.
- ATP + GDP → AMP + H+ + Guanosine 3',5'-bis(diphosphate) in the cytosol. GDP diphosphokinase (EC 2.7.6.5), encoded by SSON_2941 or SSON_3755.
- H2O + Guanosine 3',5'-bis(diphosphate) → GDP + Diphosphate in the cytosol. guanosine-3',5'-bis(diphosphate) 3'-diphosphatase (EC 3.1.7.2), encoded by SSON_3755.
- Reduced glutathione + H2O → Cys-Gly + L-Glutamate in the periplasm. glutathione hydralase (periplasmic) (EC 3.4.19, 3.4.19.13), encoded by SSON_3685.
- GTP + H2O → 2-Amino-4-hydroxy-6-(erythro-1,2,3-trihydroxypropyl)dihydropteridine triphosphate + Formate + H+ in the cytosol. GTP cyclohydrolase I (EC 3.5.4.16), encoded by SSON_2209.
- 2-Amino-4-hydroxy-6-(erythro-1,2,3-trihydroxypropyl)dihydropteridine triphosphate + H2O → Acetaldehyde + 6-carboxy-5,6,7,8-tetrahydropterin + H+ + Inorganic triphosphate in the cytosol. 6-carboxy-5,6,7,8-tetrahydropterin synthase (EC 4.1.2.50), encoded by SSON_2918.
- 6-carboxy-5,6,7,8-tetrahydropterin + H+ → 7-deaza-7-carboxyguanine + Ammonium in the cytosol. 7-deaza-7-carboxyguanine synthase (EC 4.3.99.3), no gene assigned.
- ATP + 7-deaza-7-carboxyguanine + Ammonium → ADP + H2O + H+ + Phosphate + 7-cyano-7-carbaguanine in the cytosol. 7-cyano-7-carbaguanine synthase (EC 6.3.4.20), encoded by SSON_0432.
- 3 H+ + 2 Nicotinamide adenine dinucleotide phosphate - reduced + 7-cyano-7-carbaguanine → 2 Nicotinamide adenine dinucleotide phosphate + 7-aminomethyl-7-deazaguanine in the cytosol. 7-cyano-7-deazaguanine reductase (EC 1.7.1.13), encoded by SSON_2951.
- 2-Amino-4-hydroxy-6-(erythro-1,2,3-trihydroxypropyl)dihydropteridine triphosphate ⇌ dihydromonapterin-triphosphate in the cytosol. dihydroneopterin triphosphate 2'-epimerase (EC 5.1.99.), encoded by SSON_2360.
- 2-Amino-4-hydroxy-6-(erythro-1,2,3-trihydroxypropyl)dihydropteridine triphosphate + H2O → Dihydroneopterin monophosphate + H+ + Diphosphate in the cytosol. Dihydroneopterin triphosphate pyrophosphatase (EC 3.6.1.67), encoded by SSON_0107 or SSON_1276.
- Dihydroneopterin monophosphate + H2O → Dihydroneopterin + Phosphate in the cytosol. Dihydroneopterin monophosphate dephosphorylase (EC 3.6.1, 3.6.1.-), no gene assigned.
- Dihydroneopterin ⇌ 6-hydroxymethyl dihydropterin + Glycolaldehyde in the cytosol. dihydroneopterin aldolase reversible (EC 4.1.2.25), encoded by SSON_3195.
- 6-hydroxymethyl dihydropterin + ATP → 6-hydroxymethyl-dihydropterin pyrophosphate + AMP + H+ in the cytosol. 6-hydroxymethyl-dihydropterin pyrophosphokinase (EC 2.7.6.3), encoded by SSON_0154.
- Dihydroneopterin ⇌ Dihydromonapterin in the cytosol. Dihydroneopterin epimerase, encoded by SSON_3195.
- Dihydromonapterin + H+ + Nicotinamide adenine dinucleotide phosphate - reduced → Nicotinamide adenine dinucleotide phosphate + Tetrahydromonapterin in the cytosol. Dihydromonapterin reductase, encoded by SSON_1554.
- GTP + 3 H2O → 2,5-Diamino-6-(ribosylamino)-4-(3H)-pyrimidinone 5'-phosphate + Formate + 2 H+ + Diphosphate in the cytosol. GTP cyclohydrolase II (25drapp) (EC 3.5.4.25), encoded by SSON_1863.
- 2,5-Diamino-6-(ribosylamino)-4-(3H)-pyrimidinone 5'-phosphate + H2O + H+ → 5-Amino-6-(5'-phosphoribosylamino)uracil + Ammonium in the cytosol. diaminohydroxyphosphoribosylaminopryrimidine deaminase (25drapp) (EC 3.5.4.26), encoded by SSON_0391.
- 5-Amino-6-(5'-phosphoribosylamino)uracil + H+ + Nicotinamide adenine dinucleotide phosphate - reduced → 5-Amino-6-(5'-phosphoribitylamino)uracil + Nicotinamide adenine dinucleotide phosphate in the cytosol. 5-amino-6-(5-phosphoribosylamino)uracil reductase (EC 1.1.1.193), encoded by SSON_0391.
- 5-Amino-6-(5'-phosphoribitylamino)uracil + H2O → 4-(1-D-Ribitylamino)-5-aminouracil + Phosphate in the cytosol. pyrimidine phosphatase (EC 3.1.3.-, 3.1.3.104), no gene assigned.
- ATP + GTP → AMP + Guanosine 3'-diphosphate 5'-triphosphate + H+ in the cytosol. GTP diphosphokinase (EC 2.7.6.5), encoded by SSON_2941.
- Guanosine 3'-diphosphate 5'-triphosphate + H2O → GTP + Diphosphate in the cytosol. guanosine 3'-diphosphate 5'-triphosphate 3'-diphosphatase (EC 3.1.7.2), encoded by SSON_3755.
- Guanosine 3'-diphosphate 5'-triphosphate + H2O → H+ + Phosphate + Guanosine 3',5'-bis(diphosphate) in the cytosol. guanosine-5'-triphosphate,3'-diphosphate diphosphatase (EC 3.6.1.11, 3.6.1.40), encoded by SSON_3950.
- 4-Methyl-5-(2-hydroxyethyl)-thiazole + ATP → 4-Methyl-5-(2-phosphoethyl)-thiazole + ADP + H+ in the cytosol. hydroxyethylthiazole kinase (EC 2.7.1.50), encoded by SSON_2152.
- 4-Amino-5-hydroxymethyl-2-methylpyrimidine + ATP → 4-Amino-2-methyl-5-phosphomethylpyrimidine + ADP + H+ in the cytosol. hydroxymethylpyrimidine kinase (ATP) (EC 2.7.1.49), encoded by SSON_2151 or SSON_2508.
- chorismate ⇌ Isochorismate in the cytosol. isochorismate synthase (EC 5.4.4.2), encoded by SSON_2326.
- H2O + Isochorismate → 2,3-Dihydro-2,3-dihydroxybenzoate + Pyruvate in the cytosol. isochorismatase (EC 3.3.2.1), encoded by SSON_0546.
- ATP + Lipoate → lipoyl-AMP + Diphosphate in the cytosol. Lipoate-ATP adenylate transferase (EC 2.7.7.63, 6.3.1.20), encoded by SSON_4536.
- lipoyl-AMP → AMP + lipoate (protein bound) in the cytosol. Lipoyl-adenylate protein ligase, encoded by SSON_4536.
- H+ + Octanoyl-ACP (n-C8:0ACP) → acyl carrier protein + octanoate (protein bound) in the cytosol. Lipoyl(octanoyl) transferase, encoded by SSON_0584.
- S-Adenosyl-L-methionine + Malonyl-CoA → S-Adenosyl-L-homocysteine + malonyl-CoA methyl ester in the cytosol. Malonyl-CoA methyltransferase, encoded by SSON_0756.
- H+ + Malonyl-[acyl-carrier protein] + malonyl-CoA methyl ester → CO2 + Coenzyme A + 3-Oxo-glutaryl-[acyl-carrier protein] methyl ester in the cytosol. 3-Oxo-glutaryl-[ACP] methyl ester synthase, encoded by SSON_1111.
- H+ + Nicotinamide adenine dinucleotide phosphate - reduced + 3-Oxo-glutaryl-[acyl-carrier protein] methyl ester → 3-Hydroxyglutaryl-[acyl-carrier protein] methyl ester + Nicotinamide adenine dinucleotide phosphate in the cytosol. 3-Oxo-glutaryl-[ACP] methyl ester reductase, encoded by SSON_1113.
- 3-Hydroxyglutaryl-[acyl-carrier protein] methyl ester → Enoylglutaryl-[acyl-carrier protein] methyl ester + H2O in the cytosol. 3-Oxo-glutaryl-[ACP] methyl ester dehydratase (EC 4.2.1.59), encoded by SSON_0192.
- Enoylglutaryl-[acyl-carrier protein] methyl ester + H+ + Nicotinamide adenine dinucleotide phosphate - reduced → Glutaryl-[acyl-carrier protein] methyl ester + Nicotinamide adenine dinucleotide phosphate in the cytosol. Enoylglutaryl-[ACP] methyl ester reductase (EC 1.3.1.10), encoded by SSON_1852.
- Glutaryl-[acyl-carrier protein] methyl ester + H+ + Malonyl-[acyl-carrier protein] → acyl carrier protein + CO2 + 3-Oxo-pimeloyl-[acyl-carrier protein] methyl ester in the cytosol. 3-Oxo-pimeloyl-[ACP] methyl ester synthase, encoded by SSON_2381.
- H+ + Nicotinamide adenine dinucleotide phosphate - reduced + 3-Oxo-pimeloyl-[acyl-carrier protein] methyl ester → 3-Hydroxypimeloyl-[acyl-carrier protein] methyl ester + Nicotinamide adenine dinucleotide phosphate in the cytosol. 3-Oxo-pimeloyl-[ACP] methyl ester reductase, encoded by SSON_1113.
- 3-Hydroxypimeloyl-[acyl-carrier protein] methyl ester → Enoylpimeloyl-[acyl-carrier protein] methyl ester + H2O in the cytosol. 3-Oxo-pimeloyl-[ACP] methyl ester dehydratase (EC 4.2.1.59), encoded by SSON_0192.
- Enoylpimeloyl-[acyl-carrier protein] methyl ester + H+ + Nicotinamide adenine dinucleotide phosphate - reduced → Nicotinamide adenine dinucleotide phosphate + Pimeloyl-[acyl-carrier protein] methyl ester in the cytosol. Enoylpimeloyl-[ACP] methyl ester reductase (EC 1.3.1.10), encoded by SSON_1852.
- H2O + Pimeloyl-[acyl-carrier protein] methyl ester → Methanol + Pimeloyl-[acyl-carrier protein] in the cytosol. Pimeloyl-[ACP] methyl ester esterase (EC 3.1.1.85), encoded by SSON_3545.
- 3-Methyl-2-oxobutanoate + H2O + 5,10-Methylenetetrahydrofolate → 2-Dehydropantoate + 5,6,7,8-Tetrahydrofolate in the cytosol. 3-methyl-2-oxobutanoate hydroxymethyltransferase (EC 2.1.2.11), encoded by SSON_0142.
- 2-Dehydropantoate + H+ + Nicotinamide adenine dinucleotide phosphate - reduced → Nicotinamide adenine dinucleotide phosphate + (R)-Pantoate in the cytosol. 2-dehydropantoate 2-reductase (EC 1.1.1.169), encoded by SSON_0402 or SSON_3945.
- H2O + Nicotinamide adenine dinucleotide → AMP + 2 H+ + NMN in the cytosol. NAD diphosphatase (EC 3.6.1.22, 3.6.1.9), encoded by SSON_4169 or SSON_2500.
- ATP + H+ + NMN → Nicotinamide adenine dinucleotide + Diphosphate in the cytosol. nicotinamide-nucleotide adenylyltransferase (EC 2.7.7.1, 2.7.7.18), encoded by SSON_4540 or SSON_0593.
- H2O + NMN → Ammonium + Nicotinate D-ribonucleotide in the cytosol. nicotinamide-nucleotide amidase (EC 3.5.1.42), no gene assigned.
- 5,6-Dimethylbenzimidazole + Nicotinate D-ribonucleotide → N1-(5-Phospho-alpha-D-ribosyl)-5,6-dimethylbenzimidazole + H+ + Nicotinate in the cytosol. Nicotinate-nucleotide dimethylbenzimidazole phosphoribosyltransferase (EC 2.4.2.21), encoded by SSON_2052.
- N1-(5-Phospho-alpha-D-ribosyl)-5,6-dimethylbenzimidazole + H2O → Phosphate + N1-(alpha-D-ribosyl)-5,6-dimethylbenzimidazole in the cytosol. alpha-ribazole 5-phosphate phosphatase (EC 3.1.3.73), encoded by SSON_0592.
- ATP + H2O + Nicotinate + 5-Phospho-alpha-D-ribose 1-diphosphate → ADP + Nicotinate D-ribonucleotide + Phosphate + Diphosphate in the cytosol. nicotinic acid mononucleotide pyrophosphorylase (EC 6.3.4.21), encoded by SSON_0934.
- H2O + NMN → H+ + Nicotinamide + alpha-D-Ribose 5-phosphate in the cytosol. NMN nucleosidase (EC 3.2.2.14), no gene assigned.
- H2O + Nicotinamide → Nicotinate + Ammonium in the cytosol. nicotinamidase (EC 3.5.1.19), encoded by SSON_1387.
- ATP + Nicotinamide adenine dinucleotide → ADP + H+ + Nicotinamide adenine dinucleotide phosphate in the cytosol. NAD kinase (EC 2.7.1.23), encoded by SSON_2771.
- H2O + Nicotinamide adenine dinucleotide → ADPribose + H+ + Nicotinamide in the cytosol. NAD nucleosidase (EC 3.2.2.5, 3.2.2.6, 3.5.1.-), no gene assigned.
- H2O + Nicotinamide adenine dinucleotide phosphate → Nicotinamide adenine dinucleotide + Phosphate in the cytosol. NADP phosphatase (EC 3.1.3.-, 3.1.3.1, 3.1.3.2), no gene assigned.
- ATP + Deamino-NAD+ + Ammonium → AMP + H+ + Nicotinamide adenine dinucleotide + Diphosphate in the cytosol. NAD synthase (nh3) (EC 6.3.1.5, 6.3.5.1), encoded by SSON_1418.
- 2 H+ + 5-Phospho-alpha-D-ribose 1-diphosphate + Quinolinate → CO2 + Nicotinate D-ribonucleotide + Diphosphate in the cytosol. nicotinate-nucleotide diphosphorylase (carboxylating) (EC 2.4.2.19), encoded by SSON_0117.
- ATP + H+ + octanoate (n-C8:0) → AMP + octanoate (protein bound) + Diphosphate in the cytosol. Octanoate non-lipoylated apo domain ligase, encoded by SSON_4536.
- ATP + Thiamin → ADP + H+ + Thiamin monophosphate in the cytosol. thiamine kinase (EC 2.7.1.89), encoded by SSON_1126.
- S-Adenosyl-L-methionine + Nicotinamide adenine dinucleotide phosphate - reduced + L-Tyrosine → p-Cresol + 5'-Deoxyadenosine + dehydroglycine + H+ + L-Methionine + Nicotinamide adenine dinucleotide phosphate in the cytosol. tyrosine lyase (EC 4.1.99.19), encoded by SSON_4163.
- d-biotin d-sulfoxide + H+ + Nicotinamide adenine dinucleotide - reduced → Biotin + H2O + Nicotinamide adenine dinucleotide in the cytosol. Biotin sulfoxide reductase, encoded by SSON_3839.
- H2O + NMN → Phosphate + N-Ribosylnicotinamide in the extracellular space. nmn hydrolysis (EC 3.1.3.-, 3.1.3.5), encoded by SSON_2918.
- ATP + N-Ribosylnicotinamide → ADP + H+ + NMN in the cytosol. ribosylnicotinamide kinase (EC 2.7.1.22), encoded by SSON_4540.
- d-biotin d-sulfoxide + H+ + Nicotinamide adenine dinucleotide phosphate - reduced → Biotin + H2O + Nicotinamide adenine dinucleotide phosphate in the cytosol. Biotin sulfoxide reductase (EC 1.-.-.-), encoded by SSON_3839.